AGORA2 Helicobacter pylori Lithuania75: Purine catabolism
Organism: Helicobacter pylori Lithuania75
10 reactions and 10 genes.
Reactions are grouped by the subsystem they have in other AGORA2 strains.

1. 5-Hydroxyisourate amidohydrolase
   5-Hydroxyisourate + H2O <-> 5-Hydroxy-2-oxo-4-ureido-2,5-dihydro-1H-imidazole-5-carboxylate + H+  (cytoplasm)
   Genes: HPLT_RS01335 or WP_000924925.1 or HPLT_RS02825 or WP_000406768.1

2. Purine nucleoside:orthophosphate ribosyltransferase
   Nebularine + phosphate <-> Purine + alpha-D-Ribose 1-phosphate  (cytoplasm)
   Genes: WP_000187724.1

3. Purine-Nucleoside Phosphorylase (Guanosine), EC 2.4.2.1, 2.4.2.15
   Guanosine + phosphate <-> Guanine + alpha-D-Ribose 1-phosphate  (cytoplasm)
   Genes: HPLT_RS05685 or WP_000187724.1 or WP_000405982.1

4. Purine-Nucleoside Phosphorylase (Deoxyguanosine), EC 2.4.2.1, 2.4.2.4
   Deoxyguanosine + phosphate <-> 2-Deoxy-D-ribose 1-phosphate + Guanine  (cytoplasm)
   Genes: HPLT_RS05685 or WP_000187724.1

5. Purine-Nucleoside Phosphorylase (Deoxyadenosine), EC 2.4.2.1
   2-deoxyadenosine + phosphate <-> 2-Deoxy-D-ribose 1-phosphate + Adenine  (cytoplasm)
   Genes: HPLT_RS05685 or WP_000187724.1

6. Purine-Nucleoside Phosphorylase (Deoxyinosine), EC 2.4.2.1, 2.4.2.4
   Deoxyinosine + phosphate <-> 2-Deoxy-D-ribose 1-phosphate + Hypoxanthine  (cytoplasm)
   Genes: HPLT_RS05685 or WP_000187724.1

7. Purine-Nucleoside Phosphorylase (Inosine), EC 2.4.2.1, 2.4.2.15
   Inosine + phosphate <-> Hypoxanthine + alpha-D-Ribose 1-phosphate  (cytoplasm)
   Genes: HPLT_RS05685 or WP_000187724.1 or WP_000405982.1

8. 5-Ureido-4-imidazole carboxylate hydrolase
   5-Ureido-4-imidazole carboxylate + H2O + 2 H+ <-> 4-Amino-5-imidazolecarboxylic acid + CO2 + Ammonium  (cytoplasm)
   Genes: WP_000827280.1 or HPLT_RS00255

9. Ureidoglycine aminohydrolase, EC 3.5.3.26
   H2O + Ureidoglycine <-> Ammonium + (-)-Ureidoglycolate  (cytoplasm)
   Genes: WP_000827280.1 or HPLT_RS00255

10. Xanthine phosphoribosyltransferase, reversible, EC 2.4.2.22, 2.4.2.8
   Diphosphate + Xanthosine 5-phosphate <-> 5-Phospho-alpha-D-ribose 1-diphosphate + Xanthine  (cytoplasm)
   Genes: HPLT_RS03575

Genes: HPLT_RS01335, WP_000924925.1, HPLT_RS02825, WP_000406768.1, WP_000187724.1, HPLT_RS05685, WP_000405982.1, WP_000827280.1, HPLT_RS00255, HPLT_RS03575